Lipopolysaccharide biosynthesis in Pseudomonas aeruginosa
Subsystem of Pseudomonas_aeruginosa_H5708_SEED_model (liaochen1988/Source_code_for_Pseudomonas_Metabolomics_Paper), a genome-scale metabolic model of Pseudomonas aeruginosa. It holds 18 reactions and 14 genes.
The model file names no subsystems; reactions are grouped by the subsystem or pathway that their identifiers have in BiGG, VMH, KEGG or MetaCyc, so a group may be only a fragment of its pathway.

1. phosphoenolpyruvate D arabinose 5 phosphate C 1 carboxyvinyltransferase phosphate hydrolysing 2 carboxy 2 oxoethyl forming, EC 2.5.1.55, 4.1.2.16
   H2O + Phosphoenolpyruvate + D-Arabinose5-phosphate → Phosphate + 3-Deoxy-D-manno-octulosonate8-phosphate  (cytosol_0)
   Genes: fig|287.6619.peg.1366

2. 3-Deoxy-D-manno-octulosonate-8-phosphate 8-phosphohydrolase, EC 3.1.3.45
   H2O + 3-Deoxy-D-manno-octulosonate8-phosphate → Phosphate + KDO  (cytosol_0)
   Genes: fig|287.6619.peg.4734

3. CTP:3-deoxy-D-manno-octulosonate cytidylyltransferase, EC 2.7.7.38
   CTP + KDO → PPi + H+ + CMP-KDO  (cytosol_0)
   Genes: fig|287.6619.peg.2018 or (fig|287.6619.peg.2590 or fig|287.6619.peg.1351)

4. CMP 3 deoxy D manno oct 2 ulosonate lipid IVA 3 deoxy D manno oct 2 ulosonate transferase, EC 2.4.99.12
   Lipid IV(A) + CMP-KDO → CMP + KDO-lipid IV(A) + H+  (cytosol_0)
   Genes: unknown gene

5. CMP 3 deoxy D manno oct 2 ulosonate KDO lipid IVA 3 deoxy D manno oct 2 ulosonate transferase, EC 2.4.99.13
   KDO-lipid IV(A) + CMP-KDO → CMP + H+ + kdo2-lipid iva  (cytosol_0)
   Genes: unknown gene

6. Endotoxin Synthesis (lauroyl transferase), EC 2.3.1.-, 2.3.1.241
   kdo2-lipid iva + Dodecanoyl-ACP → Lauroyl-KDO2-lipid IV(A) + ACP  (cytosol_0)
   Genes: fig|287.6619.peg.11 or fig|287.6619.peg.1754

7. Endotoxin Synthesis (myristoyl transferase), EC 2.3.1.-
   Myristoyl-ACP + Lauroyl-KDO2-lipid IV(A) → ACP + kdo2-lipid a  (cytosol_0)
   Genes: unknown gene

8. 3 Hydroxytetradecanoly acyl carrier protein UDP N acetyl glucosamine 3 O 3 hydroxytetradecanoyltransferase, EC 2.3.1.129
   UDP-N-acetylglucosamine + H+ + HMA → UDP-3-O-(beta-hydroxymyristoyl)-N-acetylglucosamine + ACP  (cytosol_0)
   Genes: fig|287.6619.peg.1358

9. UDP 3 O 3R 3 hydroxymyristoyl N acetylglucosamine amidohydrolase, EC 3.5.1.108
   H2O + UDP-3-O-(beta-hydroxymyristoyl)-N-acetylglucosamine ⇌ Acetate + UDP-3-O-(beta-hydroxymyristoyl)-D-glucosamine  (cytosol_0)
   Genes: fig|287.6619.peg.4681

10. 3R 3 hydroxymyristoyl acyl carrier protein UDP 3 O 3R 3 hydroxymyristoyl alpha D glucosamine N acetyltransferase, EC 2.3.1.191
   UDP-3-O-(beta-hydroxymyristoyl)-D-glucosamine + HMA → UDP-2,3-bis(3-hydroxytetradecanoyl)glucosamine + ACP  (cytosol_0)
   Genes: fig|287.6619.peg.1356

11. UDP 2 3 bis3 hydroxytetradecanoylglucosamine 2 3 bis 3 hydroxytetradecanoyl alpha D glucosaminyl 1 phosphate 2 3 bis3 hydroxytetradecanoyl glucosaminyltransferase, EC 2.4.1.182
   UDP-2,3-bis(3-hydroxytetradecanoyl)glucosamine + Lipid X ⇌ UDP + Lipid A disaccharide  (cytosol_0)
   Genes: fig|287.6619.peg.1359

12. ATP 2 3 2 3 tetrakis3 hydroxytetradecanoyl D glucosaminyl beta D 1 6 glucosaminyl alpha phosphate 4 O phosphotransferase, EC 2.7.1.130
   ATP + Lipid A disaccharide ⇌ ADP + H+ + Lipid IV(A)  (cytosol_0)
   Genes: fig|287.6619.peg.2016

13. UDP 2 3 bis3R 3 hydroxymyristoyl alpha D glucosamine 2 3 bis3R 3 hydroxymyristoyl beta D glucosaminyl 1 phosphate phosphohydrolase, EC 3.6.1.54
   H2O + UDP-2,3-bis(3-hydroxytetradecanoyl)glucosamine → 2 H+ + UMP + Lipid X  (cytosol_0)
   Genes: fig|287.6619.peg.3405

14. D glycero beta D manno heptose 7 phosphate aldose ketose isomerase, EC 5.3.1.28
   Sedoheptulose7-phosphate → D-Glycero-D-manno-heptose7-phosphate  (cytosol_0)
   Genes: unknown gene

15. ATP D glycero beta D manno heptose 7 phosphate 1 phosphotransferase, EC 2.7.1.167
   D-Glycero-D-manno-heptose7-phosphate + ATP → D-Glycero-D-manno-heptose1-7-bisphosphate + ADP + H+  (cytosol_0)
   Genes: unknown gene

16. D glycero beta D manno heptose 1 7 bisphosphate 7 phosphohydrolase, EC 3.1.3.82
   H2O + D-Glycero-D-manno-heptose1-7-bisphosphate → D-Glycero-D-manno-heptose1-phosphate + Phosphate  (cytosol_0)
   Genes: unknown gene

17. ATP D glycero beta D manno heptose 1 phosphate adenylyltransferase, EC 2.7.7.70
   D-Glycero-D-manno-heptose1-phosphate + ATP → PPi + ADP-D-glycero-D-manno-heptose  (cytosol_0)
   Genes: unknown gene

18. ADP-D-glycero-D-manno-heptose 6-epimerase, EC 5.1.3.20
   ADP-D-glycero-D-manno-heptose ⇌ ADP-L-glycero-D-manno-heptose  (cytosol_0)
   Genes: fig|287.6619.peg.1652